28133.90 (emmamglass/PATHGENN): Folate biosynthesis
Organism: Prevotella nigrescens
14 reactions and 15 genes.
The model file names no subsystems; reactions are grouped by the subsystem or pathway that their identifiers have in BiGG, VMH, KEGG or MetaCyc, so a group may be only a fragment of its pathway.
The model names genes by KEGG entries, such as alq:C7Y71_004665. These are probably homologs, not this organism's own genes.

- H2O + GTP -> 8-amino-2,12,12-trihydroxy-4,4a,5a,6,9,10,11,11a,12,12a-decahydro-[1,3,2]dioxaphosphinino[4',5':5,6]pyrano[3,2-g]pteridine 2-oxide + PPi + H+ in the cytosol. Molybdenum Cofactor Biosynthesis Protein 1 (EC 4.1.99.18), encoded by alq:C7Y71_004665 or fva:FV113G1_14010.
- H2O + GTP -> Formamidopyrimidine nucleoside triphosphate + H+ in the cytosol. Gtp 8,9-Hydrolase (EC 3.5.4.16), encoded by gmo:NCTC11323_00860 or wsu:WS2117 or pit:PIN17_A1905.
- H2O + Formamidopyrimidine nucleoside triphosphate <-> 2,5-Diaminopyrimidine nucleoside triphosphate + Formate + H+ in the cytosol. Formamidopyrimidine Nucleoside Triphosphate Amidohydrolase (EC 3.5.4.16), encoded by gmo:NCTC11323_00860 or wsu:WS2117 or pit:PIN17_A1905.
- 2,5-Diaminopyrimidine nucleoside triphosphate <-> 2,5-Diamino-6-(5'-triphosphoryl-3',4'-trihydroxy-2'-oxopentyl)- amino-4-oxopyrimidine in the cytosol. 2,5-Diaminopyrimidine Nucleoside Triphosphate Mutase (EC 3.5.4.16), encoded by gmo:NCTC11323_00860 or wsu:WS2117 or pit:PIN17_A1905.
- 2,5-Diamino-6-(5'-triphosphoryl-3',4'-trihydroxy-2'-oxopentyl)- amino-4-oxopyrimidine -> H2O + 7,8-Dihydroneopterin 3'-triphosphate in the cytosol. 2-Amino-4-Hydroxy-6-(Erythro-1,2,3-Trihydroxypropyl) Dihydropteridine Triphosphate Hydrolase (EC 3.5.4.16), encoded by gmo:NCTC11323_00860 or wsu:WS2117 or pit:PIN17_A1905.
- 7,8-Dihydroneopterin 3'-triphosphate + 3 H2O -> Dihydroneopterin + 3 Phosphate + 2 H+ in the cytosol. 2-Amino-4-Hydroxy-6-(Erythro-1,2,3-Trihydroxypropyl) Dihydropteridine Triphosphate Phosphohydrolase (Alkaline Optimum) (EC 3.1.3.1), encoded by llm:llmg_1854 or dsl:Dacsa_0724.
- Dihydroneopterin <-> Glycolaldehyde + 6-hydroxymethyl dihydropterin in the cytosol. Dihydroneopterin Aldolase (EC 4.1.2.25), encoded by pit:PIN17_A1881.
- 6-hydroxymethyl dihydropterin + ABEE <-> H2O + Dihydropteroate in the cytosol. 2-Amino-4-hydroxy-6-hydroxymethyl-7,8-dihydropteridine:4- (EC 2.5.1.15), encoded by pit:PIN17_A0637.
- ATP + L-Glutamate + Dihydropteroate -> ADP + Phosphate + H+ + Dihydrofolate in the cytosol. 7,8-dihydrofolate synthetase (EC 6.3.2.12, 6.3.2.17), encoded by pit:PIN17_A1570.
- ATP + 6-hydroxymethyl dihydropterin <-> AMP + 2 H+ + 2-Amino-4-hydroxy-6-hydroxymethyl-7-8-dihydropteridinediphosphate in the cytosol. 2-amino-4-hydroxy-6-hydroxymethyldihydropteridine diphosphokinase (EC 2.7.6.3), encoded by pit:PIN17_A1921 or pit:PIN17_A1889.
- ABEE + 2-Amino-4-hydroxy-6-hydroxymethyl-7-8-dihydropteridinediphosphate -> Dihydropteroate + PPi in the cytosol. (2-amino-4-hydroxy-7,8-dihydropteridin-6-yl)methyl-diphosphate:4-aminobenzoate 2-amino-4-hydroxydihydropteridine-6-methenyltransferase (EC 2.5.1.15), encoded by pit:PIN17_A0637.
- 2-amino-4-oxo-4,7-dihydro-3H-pyrrolo[2,3-d]pyrimidine-5-carboxylate + ATP + NH3 -> 7-Cyano-7-deazaguanine + H2O + ADP + Phosphate + H+ in the cytosol. 7-carboxy-7-carbaguanine:ammonia ligase (ADP-forming) (EC 6.3.4.20), encoded by pit:PIN17_A1073.
- L-Glutamine + Chorismate <-> L-Glutamate + ADC in the cytosol. Aminodeoxychorismate Synthase (EC 2.6.1.85), encoded by pit:PIN17_A1353.
- ADC -> Pyruvate + H+ + ABEE in the cytosol. Aminodeoxychorismate Lyase (EC 4.1.3.38), encoded by pit:PIN17_A1352.